Metabolite Repair in an organism or community that the file does not name
Subsystem of SRR9220198.asm1 (Gibbons-Lab/2021_microbiome_course_data), a genome-scale metabolic model of an organism or community that the file does not name. It holds 8 reactions and 2 genes.
The model file names no subsystems; reactions are grouped by the subsystem or pathway that their identifiers have in BiGG, VMH, KEGG or MetaCyc, so a group may be only a fragment of its pathway.

- H2O + NADH → (R)-NADHX in the cytosol. NADH hydratase, encoded by k141_21_106 (can also be spontaneous).
- Adenosine 5'-(3-{5-[(2S)-5-carbamoyl-2-hydroxy-3,4-dihydropyridin-1-yl]-5-deoxy-?-D-ribofuranosyl} dihydrogen diphosphate) ⇌ (R)-NADHX in the cytosol. NADHX epimerase, encoded by k141_2_347.
- H2O + NADH → Adenosine 5'-(3-{5-[(2S)-5-carbamoyl-2-hydroxy-3,4-dihydropyridin-1-yl]-5-deoxy-?-D-ribofuranosyl} dihydrogen diphosphate) in the cytosol. NADH hydratase, encoded by k141_21_106 (can also be spontaneous).
- ADP + Adenosine 5'-(3-{5-[(2S)-5-carbamoyl-2-hydroxy-3,4-dihydropyridin-1-yl]-5-deoxy-?-D-ribofuranosyl} dihydrogen diphosphate) → AMP + H+ + NADH + Phosphate in the cytosol. NADHX dehydratase, encoded by k141_2_347.
- H2O + NADPH → (R)-NADPHX in the cytosol. NADPH hydratase, encoded by k141_21_106 (can also be spontaneous).
- (R)-NADPHX ⇌ (S)-NADPHX in the cytosol. NADPHX epimerase, encoded by k141_2_347.
- ADP + (S)-NADPHX → AMP + H+ + NADPH + Phosphate in the cytosol. NADPHX dehydratase, encoded by k141_2_347.
- H2O + NADPH → (S)-NADPHX in the cytosol. NADPH hydratase, encoded by k141_21_106 (can also be spontaneous).

Genes: k141_21_106, k141_2_347